# Carbapenem biosynthesis - Brevundimonas sp. GW460-12-10-14-LB2
KEGG pathway brg00332
Organism: Brevundimonas sp. GW460-12-10-14-LB2 (Prokaryotes > Bacteria > Alphaproteobacteria > Brevundimonas)
Derived from the reference map by orthology, which does not show that the pathway is active here.
Class: Metabolism > Biosynthesis of other secondary metabolites

Reactions
* L-Glutamate => L-Glutamyl 5-phosphate. ATP + L-Glutamate <=> ADP + L-Glutamyl 5-phosphate (R00239, EC 2.7.2.11). Catalysed by glutamate 5-kinase: A4249_16130.
* L-Glutamyl 5-phosphate => L-Glutamate 5-semialdehyde. L-Glutamate 5-semialdehyde + Orthophosphate + NADP+ <=> L-Glutamyl 5-phosphate + NADPH + H+ (R03313, EC 1.2.1.41). Catalysed by glutamate-5-semialdehyde dehydrogenase: proA (A4249_16125).
